Model Exported from COBRA Toolbox (emilpaulitz/PCM): Water-water cycle (part 12 of 206)
Organism: an organism or community that the file does not name
4779 reactions and 70 genes.

288. photosystem II, EC 1.10.3.9
   2 H2O, water [chloroplast] + 4 H+, proton [chloroplast] + 4 Photon [chloroplast] + 2 Plastoquinone-9 [chloroplast] + 0.00847227 prot_G00024 [chloroplast] + 0.00585607 prot_G00137 [chloroplast] + 0.00852701 prot_G00232 [chloroplast] + 0.0043989 prot_G00284 [chloroplast] + 0.00411388 prot_G00503 [chloroplast] + 0.00354605 prot_G00579 [chloroplast] + 0.00334461 prot_G00816 [chloroplast] + 0.00747528 prot_G01199 [chloroplast] + 0.0106338 prot_G01365 [chloroplast] + 0.0266649 prot_G01696 [chloroplast] + 0.0118793 prot_G01761 [chloroplast] + 0.0033811 prot_G01765 [chloroplast] + 0.0167511 prot_G01767 [chloroplast] + 0.0144323 prot_P56761 [chloroplast] + 0.00342562 prot_P56779 [chloroplast] + 0.00150243 prot_P56781 [chloroplast] + 0.0025454 prot_P56782 [chloroplast] + 0.00239724 prot_P56790 [chloroplast] + 0.00163125 prot_P60129 [chloroplast] + 0.00139477 prot_P61839 [chloroplast] + 0.00161446 prot_P62095 [chloroplast] + 0.00152104 prot_P62100 [chloroplast] + 0.00138054 prot_P62109 [chloroplast] + 0.00172321 prot_P62113 [chloroplast] => O2, oxygen [chloroplast] + 4 H+, proton [thylakoidLumen] + 2 Plastoquinol-9 [chloroplast]
   Genes: ATTanz_1_CG10590 and ATTanz_1_CG11350 and ATTanz_1_CG11360 and ATTanz_1_CG12230 and ATTanz_1_1G15490 and ATTanz_1_1G42390 and ATTanz_1_1G59910 and ATTanz_1_1G70640 and ATTanz_1_2G14190 and ATTanz_1_2G29960 and ATTanz_1_3G30260 and ATTanz_1_4G14150 and ATTanz_1_5G66040 and AtCg00070 and AtCg00080 and AtCg00220 and AtCg00270 and AtCg00300 and AtCg00550 and AtCg00560 and AtCg00570 and AtCg00580 and AtCg00690 and AtCg00700

289. photosystem II, EC 1.10.3.9
   2 H2O, water [chloroplast] + 4 H+, proton [chloroplast] + 4 Photon [chloroplast] + 2 Plastoquinone-9 [chloroplast] + 0.00847227 prot_G00024 [chloroplast] + 0.00585607 prot_G00137 [chloroplast] + 0.00852701 prot_G00232 [chloroplast] + 0.0043989 prot_G00284 [chloroplast] + 0.00411388 prot_G00503 [chloroplast] + 0.00354605 prot_G00579 [chloroplast] + 0.00334461 prot_G00816 [chloroplast] + 0.00747528 prot_G01199 [chloroplast] + 0.0106338 prot_G01365 [chloroplast] + 0.0033811 prot_G01664 [chloroplast] + 0.0266649 prot_G01696 [chloroplast] + 0.0170967 prot_G01731 [chloroplast] + 0.0118793 prot_G01761 [chloroplast] + 0.0144323 prot_P56761 [chloroplast] + 0.00342562 prot_P56779 [chloroplast] + 0.00150243 prot_P56781 [chloroplast] + 0.0025454 prot_P56782 [chloroplast] + 0.00239724 prot_P56790 [chloroplast] + 0.00163125 prot_P60129 [chloroplast] + 0.00139477 prot_P61839 [chloroplast] + 0.00161446 prot_P62095 [chloroplast] + 0.00152104 prot_P62100 [chloroplast] + 0.00138054 prot_P62109 [chloroplast] + 0.00172321 prot_P62113 [chloroplast] => O2, oxygen [chloroplast] + 4 H+, proton [thylakoidLumen] + 2 Plastoquinol-9 [chloroplast]
   Genes: ATTanz_1_CG10590 and ATTanz_1_CG11260 and ATTanz_1_CG11450 and ATTanz_1_CG12230 and ATTanz_1_1G15490 and ATTanz_1_1G42390 and ATTanz_1_1G59910 and ATTanz_1_1G70640 and ATTanz_1_2G14190 and ATTanz_1_2G29960 and ATTanz_1_3G30260 and ATTanz_1_4G14150 and ATTanz_1_5G66040 and AtCg00070 and AtCg00080 and AtCg00220 and AtCg00270 and AtCg00300 and AtCg00550 and AtCg00560 and AtCg00570 and AtCg00580 and AtCg00690 and AtCg00700

290. photosystem II, EC 1.10.3.9
   2 H2O, water [chloroplast] + 4 H+, proton [chloroplast] + 4 Photon [chloroplast] + 2 Plastoquinone-9 [chloroplast] + 0.00847227 prot_G00024 [chloroplast] + 0.00585607 prot_G00137 [chloroplast] + 0.00852701 prot_G00232 [chloroplast] + 0.0043989 prot_G00284 [chloroplast] + 0.00411388 prot_G00503 [chloroplast] + 0.00354605 prot_G00579 [chloroplast] + 0.00334461 prot_G00816 [chloroplast] + 0.00721216 prot_G01079 [chloroplast] + 0.0106338 prot_G01365 [chloroplast] + 0.0266649 prot_G01696 [chloroplast] + 0.0033811 prot_G01722 [chloroplast] + 0.0118793 prot_G01761 [chloroplast] + 0.0167511 prot_G01767 [chloroplast] + 0.0144323 prot_P56761 [chloroplast] + 0.00342562 prot_P56779 [chloroplast] + 0.00150243 prot_P56781 [chloroplast] + 0.0025454 prot_P56782 [chloroplast] + 0.00239724 prot_P56790 [chloroplast] + 0.00163125 prot_P60129 [chloroplast] + 0.00139477 prot_P61839 [chloroplast] + 0.00161446 prot_P62095 [chloroplast] + 0.00152104 prot_P62100 [chloroplast] + 0.00138054 prot_P62109 [chloroplast] + 0.00172321 prot_P62113 [chloroplast] => O2, oxygen [chloroplast] + 4 H+, proton [thylakoidLumen] + 2 Plastoquinol-9 [chloroplast]
   Genes: ATTanz_1_CG10590 and ATTanz_1_CG11350 and ATTanz_1_CG11460 and ATTanz_1_CG12230 and ATTanz_1_1G15490 and ATTanz_1_1G42390 and ATTanz_1_1G59910 and ATTanz_1_1G70640 and ATTanz_1_2G14190 and ATTanz_1_2G29960 and ATTanz_1_3G30260 and ATTanz_1_4G28350 and ATTanz_1_5G66040 and AtCg00070 and AtCg00080 and AtCg00220 and AtCg00270 and AtCg00300 and AtCg00550 and AtCg00560 and AtCg00570 and AtCg00580 and AtCg00690 and AtCg00700

291. photosystem II, EC 1.10.3.9
   2 H2O, water [chloroplast] + 4 H+, proton [chloroplast] + 4 Photon [chloroplast] + 2 Plastoquinone-9 [chloroplast] + 0.00847227 prot_G00024 [chloroplast] + 0.00585607 prot_G00137 [chloroplast] + 0.00852701 prot_G00232 [chloroplast] + 0.0043989 prot_G00284 [chloroplast] + 0.00411388 prot_G00503 [chloroplast] + 0.00354605 prot_G00579 [chloroplast] + 0.00334461 prot_G00816 [chloroplast] + 0.00721216 prot_G01079 [chloroplast] + 0.0106338 prot_G01365 [chloroplast] + 0.0266649 prot_G01619 [chloroplast] + 0.0170967 prot_G01717 [chloroplast] + 0.0033811 prot_G01740 [chloroplast] + 0.0118793 prot_G01761 [chloroplast] + 0.0144323 prot_P56761 [chloroplast] + 0.00342562 prot_P56779 [chloroplast] + 0.00150243 prot_P56781 [chloroplast] + 0.0025454 prot_P56782 [chloroplast] + 0.00239724 prot_P56790 [chloroplast] + 0.00163125 prot_P60129 [chloroplast] + 0.00139477 prot_P61839 [chloroplast] + 0.00161446 prot_P62095 [chloroplast] + 0.00152104 prot_P62100 [chloroplast] + 0.00138054 prot_P62109 [chloroplast] + 0.00172321 prot_P62113 [chloroplast] => O2, oxygen [chloroplast] + 4 H+, proton [thylakoidLumen] + 2 Plastoquinol-9 [chloroplast]
   Genes: ATTanz_1_CG10500 and ATTanz_1_CG11150 and ATTanz_1_CG11160 and ATTanz_1_CG12230 and ATTanz_1_1G15490 and ATTanz_1_1G42390 and ATTanz_1_1G59910 and ATTanz_1_1G70640 and ATTanz_1_2G14190 and ATTanz_1_2G29960 and ATTanz_1_3G30260 and ATTanz_1_4G28350 and ATTanz_1_5G66040 and AtCg00070 and AtCg00080 and AtCg00220 and AtCg00270 and AtCg00300 and AtCg00550 and AtCg00560 and AtCg00570 and AtCg00580 and AtCg00690 and AtCg00700

292. photosystem II, EC 1.10.3.9
   2 H2O, water [chloroplast] + 4 H+, proton [chloroplast] + 4 Photon [chloroplast] + 2 Plastoquinone-9 [chloroplast] + 0.00847227 prot_G00024 [chloroplast] + 0.00585607 prot_G00137 [chloroplast] + 0.00852701 prot_G00232 [chloroplast] + 0.0043989 prot_G00284 [chloroplast] + 0.00411388 prot_G00503 [chloroplast] + 0.00354605 prot_G00579 [chloroplast] + 0.00334461 prot_G00816 [chloroplast] + 0.00747528 prot_G01199 [chloroplast] + 0.0106338 prot_G01365 [chloroplast] + 0.0170967 prot_G01673 [chloroplast] + 0.0266649 prot_G01696 [chloroplast] + 0.0033811 prot_G01722 [chloroplast] + 0.0118793 prot_G01761 [chloroplast] + 0.0144323 prot_P56761 [chloroplast] + 0.00342562 prot_P56779 [chloroplast] + 0.00150243 prot_P56781 [chloroplast] + 0.0025454 prot_P56782 [chloroplast] + 0.00239724 prot_P56790 [chloroplast] + 0.00163125 prot_P60129 [chloroplast] + 0.00139477 prot_P61839 [chloroplast] + 0.00161446 prot_P62095 [chloroplast] + 0.00152104 prot_P62100 [chloroplast] + 0.00138054 prot_P62109 [chloroplast] + 0.00172321 prot_P62113 [chloroplast] => O2, oxygen [chloroplast] + 4 H+, proton [thylakoidLumen] + 2 Plastoquinol-9 [chloroplast]
   Genes: ATTanz_1_CG10590 and ATTanz_1_CG11250 and ATTanz_1_CG11460 and ATTanz_1_CG12230 and ATTanz_1_1G15490 and ATTanz_1_1G42390 and ATTanz_1_1G59910 and ATTanz_1_1G70640 and ATTanz_1_2G14190 and ATTanz_1_2G29960 and ATTanz_1_3G30260 and ATTanz_1_4G14150 and ATTanz_1_5G66040 and AtCg00070 and AtCg00080 and AtCg00220 and AtCg00270 and AtCg00300 and AtCg00550 and AtCg00560 and AtCg00570 and AtCg00580 and AtCg00690 and AtCg00700

293. photosystem II, EC 1.10.3.9
   2 H2O, water [chloroplast] + 4 H+, proton [chloroplast] + 4 Photon [chloroplast] + 2 Plastoquinone-9 [chloroplast] + 0.00847227 prot_G00024 [chloroplast] + 0.00585607 prot_G00137 [chloroplast] + 0.00852701 prot_G00232 [chloroplast] + 0.0043989 prot_G00284 [chloroplast] + 0.00411388 prot_G00503 [chloroplast] + 0.00354605 prot_G00579 [chloroplast] + 0.00334461 prot_G00816 [chloroplast] + 0.00747528 prot_G01199 [chloroplast] + 0.0106338 prot_G01365 [chloroplast] + 0.0033811 prot_G01684 [chloroplast] + 0.0266649 prot_G01698 [chloroplast] + 0.0170967 prot_G01717 [chloroplast] + 0.0118793 prot_G01761 [chloroplast] + 0.0144323 prot_P56761 [chloroplast] + 0.00342562 prot_P56779 [chloroplast] + 0.00150243 prot_P56781 [chloroplast] + 0.0025454 prot_P56782 [chloroplast] + 0.00239724 prot_P56790 [chloroplast] + 0.00163125 prot_P60129 [chloroplast] + 0.00139477 prot_P61839 [chloroplast] + 0.00161446 prot_P62095 [chloroplast] + 0.00152104 prot_P62100 [chloroplast] + 0.00138054 prot_P62109 [chloroplast] + 0.00172321 prot_P62113 [chloroplast] => O2, oxygen [chloroplast] + 4 H+, proton [thylakoidLumen] + 2 Plastoquinol-9 [chloroplast]
   Genes: ATTanz_1_CG10540 and ATTanz_1_CG11150 and ATTanz_1_CG11570 and ATTanz_1_CG12230 and ATTanz_1_1G15490 and ATTanz_1_1G42390 and ATTanz_1_1G59910 and ATTanz_1_1G70640 and ATTanz_1_2G14190 and ATTanz_1_2G29960 and ATTanz_1_3G30260 and ATTanz_1_4G14150 and ATTanz_1_5G66040 and AtCg00070 and AtCg00080 and AtCg00220 and AtCg00270 and AtCg00300 and AtCg00550 and AtCg00560 and AtCg00570 and AtCg00580 and AtCg00690 and AtCg00700

294. photosystem II, EC 1.10.3.9
   2 H2O, water [chloroplast] + 4 H+, proton [chloroplast] + 4 Photon [chloroplast] + 2 Plastoquinone-9 [chloroplast] + 0.00847227 prot_G00024 [chloroplast] + 0.00585607 prot_G00137 [chloroplast] + 0.00852701 prot_G00232 [chloroplast] + 0.0043989 prot_G00284 [chloroplast] + 0.00411388 prot_G00503 [chloroplast] + 0.00354605 prot_G00579 [chloroplast] + 0.00334461 prot_G00816 [chloroplast] + 0.00747528 prot_G01199 [chloroplast] + 0.0106338 prot_G01365 [chloroplast] + 0.0266649 prot_G01698 [chloroplast] + 0.0118793 prot_G01761 [chloroplast] + 0.0033811 prot_G01765 [chloroplast] + 0.0167511 prot_G01767 [chloroplast] + 0.0144323 prot_P56761 [chloroplast] + 0.00342562 prot_P56779 [chloroplast] + 0.00150243 prot_P56781 [chloroplast] + 0.0025454 prot_P56782 [chloroplast] + 0.00239724 prot_P56790 [chloroplast] + 0.00163125 prot_P60129 [chloroplast] + 0.00139477 prot_P61839 [chloroplast] + 0.00161446 prot_P62095 [chloroplast] + 0.00152104 prot_P62100 [chloroplast] + 0.00138054 prot_P62109 [chloroplast] + 0.00172321 prot_P62113 [chloroplast] => O2, oxygen [chloroplast] + 4 H+, proton [thylakoidLumen] + 2 Plastoquinol-9 [chloroplast]
   Genes: ATTanz_1_CG10540 and ATTanz_1_CG11350 and ATTanz_1_CG11360 and ATTanz_1_CG12230 and ATTanz_1_1G15490 and ATTanz_1_1G42390 and ATTanz_1_1G59910 and ATTanz_1_1G70640 and ATTanz_1_2G14190 and ATTanz_1_2G29960 and ATTanz_1_3G30260 and ATTanz_1_4G14150 and ATTanz_1_5G66040 and AtCg00070 and AtCg00080 and AtCg00220 and AtCg00270 and AtCg00300 and AtCg00550 and AtCg00560 and AtCg00570 and AtCg00580 and AtCg00690 and AtCg00700

295. photosystem II, EC 1.10.3.9
   2 H2O, water [chloroplast] + 4 H+, proton [chloroplast] + 4 Photon [chloroplast] + 2 Plastoquinone-9 [chloroplast] + 0.00847227 prot_G00024 [chloroplast] + 0.00585607 prot_G00137 [chloroplast] + 0.00852701 prot_G00232 [chloroplast] + 0.0043989 prot_G00284 [chloroplast] + 0.00411388 prot_G00503 [chloroplast] + 0.00354605 prot_G00579 [chloroplast] + 0.00334461 prot_G00816 [chloroplast] + 0.00747528 prot_G01199 [chloroplast] + 0.0106338 prot_G01365 [chloroplast] + 0.0033811 prot_G01664 [chloroplast] + 0.0266649 prot_G01698 [chloroplast] + 0.0170967 prot_G01731 [chloroplast] + 0.0118793 prot_G01761 [chloroplast] + 0.0144323 prot_P56761 [chloroplast] + 0.00342562 prot_P56779 [chloroplast] + 0.00150243 prot_P56781 [chloroplast] + 0.0025454 prot_P56782 [chloroplast] + 0.00239724 prot_P56790 [chloroplast] + 0.00163125 prot_P60129 [chloroplast] + 0.00139477 prot_P61839 [chloroplast] + 0.00161446 prot_P62095 [chloroplast] + 0.00152104 prot_P62100 [chloroplast] + 0.00138054 prot_P62109 [chloroplast] + 0.00172321 prot_P62113 [chloroplast] => O2, oxygen [chloroplast] + 4 H+, proton [thylakoidLumen] + 2 Plastoquinol-9 [chloroplast]
   Genes: ATTanz_1_CG10540 and ATTanz_1_CG11260 and ATTanz_1_CG11450 and ATTanz_1_CG12230 and ATTanz_1_1G15490 and ATTanz_1_1G42390 and ATTanz_1_1G59910 and ATTanz_1_1G70640 and ATTanz_1_2G14190 and ATTanz_1_2G29960 and ATTanz_1_3G30260 and ATTanz_1_4G14150 and ATTanz_1_5G66040 and AtCg00070 and AtCg00080 and AtCg00220 and AtCg00270 and AtCg00300 and AtCg00550 and AtCg00560 and AtCg00570 and AtCg00580 and AtCg00690 and AtCg00700

296. photosystem II, EC 1.10.3.9
   2 H2O, water [chloroplast] + 4 H+, proton [chloroplast] + 4 Photon [chloroplast] + 2 Plastoquinone-9 [chloroplast] + 0.00847227 prot_G00024 [chloroplast] + 0.00585607 prot_G00137 [chloroplast] + 0.00852701 prot_G00232 [chloroplast] + 0.0043989 prot_G00284 [chloroplast] + 0.00411388 prot_G00503 [chloroplast] + 0.00354605 prot_G00579 [chloroplast] + 0.00334461 prot_G00816 [chloroplast] + 0.00747528 prot_G01199 [chloroplast] + 0.0106338 prot_G01365 [chloroplast] + 0.0170967 prot_G01673 [chloroplast] + 0.0266649 prot_G01698 [chloroplast] + 0.0033811 prot_G01722 [chloroplast] + 0.0118793 prot_G01761 [chloroplast] + 0.0144323 prot_P56761 [chloroplast] + 0.00342562 prot_P56779 [chloroplast] + 0.00150243 prot_P56781 [chloroplast] + 0.0025454 prot_P56782 [chloroplast] + 0.00239724 prot_P56790 [chloroplast] + 0.00163125 prot_P60129 [chloroplast] + 0.00139477 prot_P61839 [chloroplast] + 0.00161446 prot_P62095 [chloroplast] + 0.00152104 prot_P62100 [chloroplast] + 0.00138054 prot_P62109 [chloroplast] + 0.00172321 prot_P62113 [chloroplast] => O2, oxygen [chloroplast] + 4 H+, proton [thylakoidLumen] + 2 Plastoquinol-9 [chloroplast]
   Genes: ATTanz_1_CG10540 and ATTanz_1_CG11250 and ATTanz_1_CG11460 and ATTanz_1_CG12230 and ATTanz_1_1G15490 and ATTanz_1_1G42390 and ATTanz_1_1G59910 and ATTanz_1_1G70640 and ATTanz_1_2G14190 and ATTanz_1_2G29960 and ATTanz_1_3G30260 and ATTanz_1_4G14150 and ATTanz_1_5G66040 and AtCg00070 and AtCg00080 and AtCg00220 and AtCg00270 and AtCg00300 and AtCg00550 and AtCg00560 and AtCg00570 and AtCg00580 and AtCg00690 and AtCg00700

297. photosystem II, EC 1.10.3.9
   2 H2O, water [chloroplast] + 4 H+, proton [chloroplast] + 4 Photon [chloroplast] + 2 Plastoquinone-9 [chloroplast] + 0.00847227 prot_G00024 [chloroplast] + 0.00585607 prot_G00137 [chloroplast] + 0.00852701 prot_G00232 [chloroplast] + 0.0043989 prot_G00284 [chloroplast] + 0.00411388 prot_G00503 [chloroplast] + 0.00354605 prot_G00579 [chloroplast] + 0.00334461 prot_G00816 [chloroplast] + 0.00747528 prot_G01199 [chloroplast] + 0.0106338 prot_G01365 [chloroplast] + 0.0170967 prot_G01673 [chloroplast] + 0.0033811 prot_G01684 [chloroplast] + 0.0118793 prot_G01761 [chloroplast] + 0.014829 prot_G01779 [chloroplast] + 0.0144323 prot_P56761 [chloroplast] + 0.00342562 prot_P56779 [chloroplast] + 0.00150243 prot_P56781 [chloroplast] + 0.0025454 prot_P56782 [chloroplast] + 0.00239724 prot_P56790 [chloroplast] + 0.00163125 prot_P60129 [chloroplast] + 0.00139477 prot_P61839 [chloroplast] + 0.00161446 prot_P62095 [chloroplast] + 0.00152104 prot_P62100 [chloroplast] + 0.00138054 prot_P62109 [chloroplast] + 0.00172321 prot_P62113 [chloroplast] => O2, oxygen [chloroplast] + 4 H+, proton [thylakoidLumen] + 2 Plastoquinol-9 [chloroplast]
   Genes: ATTanz_1_CG10430 and ATTanz_1_CG11250 and ATTanz_1_CG11570 and ATTanz_1_CG12230 and ATTanz_1_1G15490 and ATTanz_1_1G42390 and ATTanz_1_1G59910 and ATTanz_1_1G70640 and ATTanz_1_2G14190 and ATTanz_1_2G29960 and ATTanz_1_3G30260 and ATTanz_1_4G14150 and ATTanz_1_5G66040 and AtCg00070 and AtCg00080 and AtCg00220 and AtCg00270 and AtCg00300 and AtCg00550 and AtCg00560 and AtCg00570 and AtCg00580 and AtCg00690 and AtCg00700

298. photosystem II, EC 1.10.3.9
   2 H2O, water [chloroplast] + 4 H+, proton [chloroplast] + 4 Photon [chloroplast] + 2 Plastoquinone-9 [chloroplast] + 0.00847227 prot_G00024 [chloroplast] + 0.00585607 prot_G00137 [chloroplast] + 0.00852701 prot_G00232 [chloroplast] + 0.0043989 prot_G00284 [chloroplast] + 0.00411388 prot_G00503 [chloroplast] + 0.00354605 prot_G00579 [chloroplast] + 0.00334461 prot_G00816 [chloroplast] + 0.00747528 prot_G01199 [chloroplast] + 0.0106338 prot_G01365 [chloroplast] + 0.0170967 prot_G01731 [chloroplast] + 0.0118793 prot_G01761 [chloroplast] + 0.0033811 prot_G01765 [chloroplast] + 0.014829 prot_G01779 [chloroplast] + 0.0144323 prot_P56761 [chloroplast] + 0.00342562 prot_P56779 [chloroplast] + 0.00150243 prot_P56781 [chloroplast] + 0.0025454 prot_P56782 [chloroplast] + 0.00239724 prot_P56790 [chloroplast] + 0.00163125 prot_P60129 [chloroplast] + 0.00139477 prot_P61839 [chloroplast] + 0.00161446 prot_P62095 [chloroplast] + 0.00152104 prot_P62100 [chloroplast] + 0.00138054 prot_P62109 [chloroplast] + 0.00172321 prot_P62113 [chloroplast] => O2, oxygen [chloroplast] + 4 H+, proton [thylakoidLumen] + 2 Plastoquinol-9 [chloroplast]
   Genes: ATTanz_1_CG10430 and ATTanz_1_CG11360 and ATTanz_1_CG11450 and ATTanz_1_CG12230 and ATTanz_1_1G15490 and ATTanz_1_1G42390 and ATTanz_1_1G59910 and ATTanz_1_1G70640 and ATTanz_1_2G14190 and ATTanz_1_2G29960 and ATTanz_1_3G30260 and ATTanz_1_4G14150 and ATTanz_1_5G66040 and AtCg00070 and AtCg00080 and AtCg00220 and AtCg00270 and AtCg00300 and AtCg00550 and AtCg00560 and AtCg00570 and AtCg00580 and AtCg00690 and AtCg00700

299. photosystem II, EC 1.10.3.9
   2 H2O, water [chloroplast] + 4 H+, proton [chloroplast] + 4 Photon [chloroplast] + 2 Plastoquinone-9 [chloroplast] + 0.00847227 prot_G00024 [chloroplast] + 0.00585607 prot_G00137 [chloroplast] + 0.00852701 prot_G00232 [chloroplast] + 0.0043989 prot_G00284 [chloroplast] + 0.00411388 prot_G00503 [chloroplast] + 0.00354605 prot_G00579 [chloroplast] + 0.00334461 prot_G00816 [chloroplast] + 0.00747528 prot_G01199 [chloroplast] + 0.0106338 prot_G01365 [chloroplast] + 0.0033811 prot_G01722 [chloroplast] + 0.0118793 prot_G01761 [chloroplast] + 0.0167511 prot_G01767 [chloroplast] + 0.014829 prot_G01779 [chloroplast] + 0.0144323 prot_P56761 [chloroplast] + 0.00342562 prot_P56779 [chloroplast] + 0.00150243 prot_P56781 [chloroplast] + 0.0025454 prot_P56782 [chloroplast] + 0.00239724 prot_P56790 [chloroplast] + 0.00163125 prot_P60129 [chloroplast] + 0.00139477 prot_P61839 [chloroplast] + 0.00161446 prot_P62095 [chloroplast] + 0.00152104 prot_P62100 [chloroplast] + 0.00138054 prot_P62109 [chloroplast] + 0.00172321 prot_P62113 [chloroplast] => O2, oxygen [chloroplast] + 4 H+, proton [thylakoidLumen] + 2 Plastoquinol-9 [chloroplast]
   Genes: ATTanz_1_CG10430 and ATTanz_1_CG11350 and ATTanz_1_CG11460 and ATTanz_1_CG12230 and ATTanz_1_1G15490 and ATTanz_1_1G42390 and ATTanz_1_1G59910 and ATTanz_1_1G70640 and ATTanz_1_2G14190 and ATTanz_1_2G29960 and ATTanz_1_3G30260 and ATTanz_1_4G14150 and ATTanz_1_5G66040 and AtCg00070 and AtCg00080 and AtCg00220 and AtCg00270 and AtCg00300 and AtCg00550 and AtCg00560 and AtCg00570 and AtCg00580 and AtCg00690 and AtCg00700

300. photosystem II, EC 1.10.3.9
   2 H2O, water [chloroplast] + 4 H+, proton [chloroplast] + 4 Photon [chloroplast] + 2 Plastoquinone-9 [chloroplast] + 0.00847227 prot_G00024 [chloroplast] + 0.00585607 prot_G00137 [chloroplast] + 0.00852701 prot_G00232 [chloroplast] + 0.0043989 prot_G00284 [chloroplast] + 0.00411388 prot_G00503 [chloroplast] + 0.00354605 prot_G00579 [chloroplast] + 0.00334461 prot_G00816 [chloroplast] + 0.00747528 prot_G01199 [chloroplast] + 0.0106338 prot_G01365 [chloroplast] + 0.0266649 prot_G01619 [chloroplast] + 0.0033811 prot_G01684 [chloroplast] + 0.0170967 prot_G01717 [chloroplast] + 0.0118793 prot_G01761 [chloroplast] + 0.0144323 prot_P56761 [chloroplast] + 0.00342562 prot_P56779 [chloroplast] + 0.00150243 prot_P56781 [chloroplast] + 0.0025454 prot_P56782 [chloroplast] + 0.00239724 prot_P56790 [chloroplast] + 0.00163125 prot_P60129 [chloroplast] + 0.00139477 prot_P61839 [chloroplast] + 0.00161446 prot_P62095 [chloroplast] + 0.00152104 prot_P62100 [chloroplast] + 0.00138054 prot_P62109 [chloroplast] + 0.00172321 prot_P62113 [chloroplast] => O2, oxygen [chloroplast] + 4 H+, proton [thylakoidLumen] + 2 Plastoquinol-9 [chloroplast]
   Genes: ATTanz_1_CG10500 and ATTanz_1_CG11150 and ATTanz_1_CG11570 and ATTanz_1_CG12230 and ATTanz_1_1G15490 and ATTanz_1_1G42390 and ATTanz_1_1G59910 and ATTanz_1_1G70640 and ATTanz_1_2G14190 and ATTanz_1_2G29960 and ATTanz_1_3G30260 and ATTanz_1_4G14150 and ATTanz_1_5G66040 and AtCg00070 and AtCg00080 and AtCg00220 and AtCg00270 and AtCg00300 and AtCg00550 and AtCg00560 and AtCg00570 and AtCg00580 and AtCg00690 and AtCg00700

301. photosystem II, EC 1.10.3.9
   2 H2O, water [chloroplast] + 4 H+, proton [chloroplast] + 4 Photon [chloroplast] + 2 Plastoquinone-9 [chloroplast] + 0.00847227 prot_G00024 [chloroplast] + 0.00585607 prot_G00137 [chloroplast] + 0.00852701 prot_G00232 [chloroplast] + 0.0043989 prot_G00284 [chloroplast] + 0.00411388 prot_G00503 [chloroplast] + 0.00354605 prot_G00579 [chloroplast] + 0.00334461 prot_G00816 [chloroplast] + 0.00747528 prot_G01199 [chloroplast] + 0.0106338 prot_G01365 [chloroplast] + 0.0266649 prot_G01619 [chloroplast] + 0.0118793 prot_G01761 [chloroplast] + 0.0033811 prot_G01765 [chloroplast] + 0.0167511 prot_G01767 [chloroplast] + 0.0144323 prot_P56761 [chloroplast] + 0.00342562 prot_P56779 [chloroplast] + 0.00150243 prot_P56781 [chloroplast] + 0.0025454 prot_P56782 [chloroplast] + 0.00239724 prot_P56790 [chloroplast] + 0.00163125 prot_P60129 [chloroplast] + 0.00139477 prot_P61839 [chloroplast] + 0.00161446 prot_P62095 [chloroplast] + 0.00152104 prot_P62100 [chloroplast] + 0.00138054 prot_P62109 [chloroplast] + 0.00172321 prot_P62113 [chloroplast] => O2, oxygen [chloroplast] + 4 H+, proton [thylakoidLumen] + 2 Plastoquinol-9 [chloroplast]
   Genes: ATTanz_1_CG10500 and ATTanz_1_CG11350 and ATTanz_1_CG11360 and ATTanz_1_CG12230 and ATTanz_1_1G15490 and ATTanz_1_1G42390 and ATTanz_1_1G59910 and ATTanz_1_1G70640 and ATTanz_1_2G14190 and ATTanz_1_2G29960 and ATTanz_1_3G30260 and ATTanz_1_4G14150 and ATTanz_1_5G66040 and AtCg00070 and AtCg00080 and AtCg00220 and AtCg00270 and AtCg00300 and AtCg00550 and AtCg00560 and AtCg00570 and AtCg00580 and AtCg00690 and AtCg00700

302. photosystem II, EC 1.10.3.9
   2 H2O, water [chloroplast] + 4 H+, proton [chloroplast] + 4 Photon [chloroplast] + 2 Plastoquinone-9 [chloroplast] + 0.00847227 prot_G00024 [chloroplast] + 0.00585607 prot_G00137 [chloroplast] + 0.00852701 prot_G00232 [chloroplast] + 0.0043989 prot_G00284 [chloroplast] + 0.00411388 prot_G00503 [chloroplast] + 0.00354605 prot_G00579 [chloroplast] + 0.00334461 prot_G00816 [chloroplast] + 0.00721216 prot_G01079 [chloroplast] + 0.0106338 prot_G01365 [chloroplast] + 0.0162694 prot_G01576 [chloroplast] + 0.0266649 prot_G01619 [chloroplast] + 0.0033811 prot_G01684 [chloroplast] + 0.0118793 prot_G01761 [chloroplast] + 0.0144323 prot_P56761 [chloroplast] + 0.00342562 prot_P56779 [chloroplast] + 0.00150243 prot_P56781 [chloroplast] + 0.0025454 prot_P56782 [chloroplast] + 0.00239724 prot_P56790 [chloroplast] + 0.00163125 prot_P60129 [chloroplast] + 0.00139477 prot_P61839 [chloroplast] + 0.00161446 prot_P62095 [chloroplast] + 0.00152104 prot_P62100 [chloroplast] + 0.00138054 prot_P62109 [chloroplast] + 0.00172321 prot_P62113 [chloroplast] => O2, oxygen [chloroplast] + 4 H+, proton [thylakoidLumen] + 2 Plastoquinol-9 [chloroplast]
   Genes: ATTanz_1_CG10500 and ATTanz_1_CG10730 and ATTanz_1_CG11570 and ATTanz_1_CG12230 and ATTanz_1_1G15490 and ATTanz_1_1G42390 and ATTanz_1_1G59910 and ATTanz_1_1G70640 and ATTanz_1_2G14190 and ATTanz_1_2G29960 and ATTanz_1_3G30260 and ATTanz_1_4G28350 and ATTanz_1_5G66040 and AtCg00070 and AtCg00080 and AtCg00220 and AtCg00270 and AtCg00300 and AtCg00550 and AtCg00560 and AtCg00570 and AtCg00580 and AtCg00690 and AtCg00700

303. photosystem II, EC 1.10.3.9
   2 H2O, water [chloroplast] + 4 H+, proton [chloroplast] + 4 Photon [chloroplast] + 2 Plastoquinone-9 [chloroplast] + 0.00847227 prot_G00024 [chloroplast] + 0.00585607 prot_G00137 [chloroplast] + 0.00852701 prot_G00232 [chloroplast] + 0.0043989 prot_G00284 [chloroplast] + 0.00411388 prot_G00503 [chloroplast] + 0.00354605 prot_G00579 [chloroplast] + 0.00334461 prot_G00816 [chloroplast] + 0.00747528 prot_G01199 [chloroplast] + 0.0106338 prot_G01365 [chloroplast] + 0.0266649 prot_G01619 [chloroplast] + 0.0033811 prot_G01664 [chloroplast] + 0.0170967 prot_G01731 [chloroplast] + 0.0118793 prot_G01761 [chloroplast] + 0.0144323 prot_P56761 [chloroplast] + 0.00342562 prot_P56779 [chloroplast] + 0.00150243 prot_P56781 [chloroplast] + 0.0025454 prot_P56782 [chloroplast] + 0.00239724 prot_P56790 [chloroplast] + 0.00163125 prot_P60129 [chloroplast] + 0.00139477 prot_P61839 [chloroplast] + 0.00161446 prot_P62095 [chloroplast] + 0.00152104 prot_P62100 [chloroplast] + 0.00138054 prot_P62109 [chloroplast] + 0.00172321 prot_P62113 [chloroplast] => O2, oxygen [chloroplast] + 4 H+, proton [thylakoidLumen] + 2 Plastoquinol-9 [chloroplast]
   Genes: ATTanz_1_CG10500 and ATTanz_1_CG11260 and ATTanz_1_CG11450 and ATTanz_1_CG12230 and ATTanz_1_1G15490 and ATTanz_1_1G42390 and ATTanz_1_1G59910 and ATTanz_1_1G70640 and ATTanz_1_2G14190 and ATTanz_1_2G29960 and ATTanz_1_3G30260 and ATTanz_1_4G14150 and ATTanz_1_5G66040 and AtCg00070 and AtCg00080 and AtCg00220 and AtCg00270 and AtCg00300 and AtCg00550 and AtCg00560 and AtCg00570 and AtCg00580 and AtCg00690 and AtCg00700

304. photosystem II, EC 1.10.3.9
   2 H2O, water [chloroplast] + 4 H+, proton [chloroplast] + 4 Photon [chloroplast] + 2 Plastoquinone-9 [chloroplast] + 0.00847227 prot_G00024 [chloroplast] + 0.00585607 prot_G00137 [chloroplast] + 0.00852701 prot_G00232 [chloroplast] + 0.0043989 prot_G00284 [chloroplast] + 0.00411388 prot_G00503 [chloroplast] + 0.00354605 prot_G00579 [chloroplast] + 0.00334461 prot_G00816 [chloroplast] + 0.00747528 prot_G01199 [chloroplast] + 0.0106338 prot_G01365 [chloroplast] + 0.0266649 prot_G01619 [chloroplast] + 0.0170967 prot_G01673 [chloroplast] + 0.0033811 prot_G01722 [chloroplast] + 0.0118793 prot_G01761 [chloroplast] + 0.0144323 prot_P56761 [chloroplast] + 0.00342562 prot_P56779 [chloroplast] + 0.00150243 prot_P56781 [chloroplast] + 0.0025454 prot_P56782 [chloroplast] + 0.00239724 prot_P56790 [chloroplast] + 0.00163125 prot_P60129 [chloroplast] + 0.00139477 prot_P61839 [chloroplast] + 0.00161446 prot_P62095 [chloroplast] + 0.00152104 prot_P62100 [chloroplast] + 0.00138054 prot_P62109 [chloroplast] + 0.00172321 prot_P62113 [chloroplast] => O2, oxygen [chloroplast] + 4 H+, proton [thylakoidLumen] + 2 Plastoquinol-9 [chloroplast]
   Genes: ATTanz_1_CG10500 and ATTanz_1_CG11250 and ATTanz_1_CG11460 and ATTanz_1_CG12230 and ATTanz_1_1G15490 and ATTanz_1_1G42390 and ATTanz_1_1G59910 and ATTanz_1_1G70640 and ATTanz_1_2G14190 and ATTanz_1_2G29960 and ATTanz_1_3G30260 and ATTanz_1_4G14150 and ATTanz_1_5G66040 and AtCg00070 and AtCg00080 and AtCg00220 and AtCg00270 and AtCg00300 and AtCg00550 and AtCg00560 and AtCg00570 and AtCg00580 and AtCg00690 and AtCg00700

305. photosystem II, EC 1.10.3.9
   2 H2O, water [chloroplast] + 4 H+, proton [chloroplast] + 4 Photon [chloroplast] + 2 Plastoquinone-9 [chloroplast] + 0.00847227 prot_G00024 [chloroplast] + 0.00585607 prot_G00137 [chloroplast] + 0.00852701 prot_G00232 [chloroplast] + 0.0043989 prot_G00284 [chloroplast] + 0.00411388 prot_G00503 [chloroplast] + 0.00354605 prot_G00579 [chloroplast] + 0.00334461 prot_G00816 [chloroplast] + 0.00747528 prot_G01199 [chloroplast] + 0.0106338 prot_G01365 [chloroplast] + 0.0033811 prot_G01664 [chloroplast] + 0.0266649 prot_G01696 [chloroplast] + 0.0118793 prot_G01761 [chloroplast] + 0.0167511 prot_G01767 [chloroplast] + 0.0144323 prot_P56761 [chloroplast] + 0.00342562 prot_P56779 [chloroplast] + 0.00150243 prot_P56781 [chloroplast] + 0.0025454 prot_P56782 [chloroplast] + 0.00239724 prot_P56790 [chloroplast] + 0.00163125 prot_P60129 [chloroplast] + 0.00139477 prot_P61839 [chloroplast] + 0.00161446 prot_P62095 [chloroplast] + 0.00152104 prot_P62100 [chloroplast] + 0.00138054 prot_P62109 [chloroplast] + 0.00172321 prot_P62113 [chloroplast] => O2, oxygen [chloroplast] + 4 H+, proton [thylakoidLumen] + 2 Plastoquinol-9 [chloroplast]
   Genes: ATTanz_1_CG10590 and ATTanz_1_CG11260 and ATTanz_1_CG11350 and ATTanz_1_CG12230 and ATTanz_1_1G15490 and ATTanz_1_1G42390 and ATTanz_1_1G59910 and ATTanz_1_1G70640 and ATTanz_1_2G14190 and ATTanz_1_2G29960 and ATTanz_1_3G30260 and ATTanz_1_4G14150 and ATTanz_1_5G66040 and AtCg00070 and AtCg00080 and AtCg00220 and AtCg00270 and AtCg00300 and AtCg00550 and AtCg00560 and AtCg00570 and AtCg00580 and AtCg00690 and AtCg00700

306. photosystem II, EC 1.10.3.9
   2 H2O, water [chloroplast] + 4 H+, proton [chloroplast] + 4 Photon [chloroplast] + 2 Plastoquinone-9 [chloroplast] + 0.00847227 prot_G00024 [chloroplast] + 0.00585607 prot_G00137 [chloroplast] + 0.00852701 prot_G00232 [chloroplast] + 0.0043989 prot_G00284 [chloroplast] + 0.00411388 prot_G00503 [chloroplast] + 0.00354605 prot_G00579 [chloroplast] + 0.00334461 prot_G00816 [chloroplast] + 0.00747528 prot_G01199 [chloroplast] + 0.0106338 prot_G01365 [chloroplast] + 0.0170967 prot_G01673 [chloroplast] + 0.0266649 prot_G01696 [chloroplast] + 0.0118793 prot_G01761 [chloroplast] + 0.0033811 prot_G01765 [chloroplast] + 0.0144323 prot_P56761 [chloroplast] + 0.00342562 prot_P56779 [chloroplast] + 0.00150243 prot_P56781 [chloroplast] + 0.0025454 prot_P56782 [chloroplast] + 0.00239724 prot_P56790 [chloroplast] + 0.00163125 prot_P60129 [chloroplast] + 0.00139477 prot_P61839 [chloroplast] + 0.00161446 prot_P62095 [chloroplast] + 0.00152104 prot_P62100 [chloroplast] + 0.00138054 prot_P62109 [chloroplast] + 0.00172321 prot_P62113 [chloroplast] => O2, oxygen [chloroplast] + 4 H+, proton [thylakoidLumen] + 2 Plastoquinol-9 [chloroplast]
   Genes: ATTanz_1_CG10590 and ATTanz_1_CG11250 and ATTanz_1_CG11360 and ATTanz_1_CG12230 and ATTanz_1_1G15490 and ATTanz_1_1G42390 and ATTanz_1_1G59910 and ATTanz_1_1G70640 and ATTanz_1_2G14190 and ATTanz_1_2G29960 and ATTanz_1_3G30260 and ATTanz_1_4G14150 and ATTanz_1_5G66040 and AtCg00070 and AtCg00080 and AtCg00220 and AtCg00270 and AtCg00300 and AtCg00550 and AtCg00560 and AtCg00570 and AtCg00580 and AtCg00690 and AtCg00700

307. photosystem II, EC 1.10.3.9
   2 H2O, water [chloroplast] + 4 H+, proton [chloroplast] + 4 Photon [chloroplast] + 2 Plastoquinone-9 [chloroplast] + 0.00847227 prot_G00024 [chloroplast] + 0.00585607 prot_G00137 [chloroplast] + 0.00852701 prot_G00232 [chloroplast] + 0.0043989 prot_G00284 [chloroplast] + 0.00411388 prot_G00503 [chloroplast] + 0.00354605 prot_G00579 [chloroplast] + 0.00334461 prot_G00816 [chloroplast] + 0.00747528 prot_G01199 [chloroplast] + 0.0106338 prot_G01365 [chloroplast] + 0.0266649 prot_G01696 [chloroplast] + 0.0170967 prot_G01731 [chloroplast] + 0.0033811 prot_G01740 [chloroplast] + 0.0118793 prot_G01761 [chloroplast] + 0.0144323 prot_P56761 [chloroplast] + 0.00342562 prot_P56779 [chloroplast] + 0.00150243 prot_P56781 [chloroplast] + 0.0025454 prot_P56782 [chloroplast] + 0.00239724 prot_P56790 [chloroplast] + 0.00163125 prot_P60129 [chloroplast] + 0.00139477 prot_P61839 [chloroplast] + 0.00161446 prot_P62095 [chloroplast] + 0.00152104 prot_P62100 [chloroplast] + 0.00138054 prot_P62109 [chloroplast] + 0.00172321 prot_P62113 [chloroplast] => O2, oxygen [chloroplast] + 4 H+, proton [thylakoidLumen] + 2 Plastoquinol-9 [chloroplast]
   Genes: ATTanz_1_CG10590 and ATTanz_1_CG11160 and ATTanz_1_CG11450 and ATTanz_1_CG12230 and ATTanz_1_1G15490 and ATTanz_1_1G42390 and ATTanz_1_1G59910 and ATTanz_1_1G70640 and ATTanz_1_2G14190 and ATTanz_1_2G29960 and ATTanz_1_3G30260 and ATTanz_1_4G14150 and ATTanz_1_5G66040 and AtCg00070 and AtCg00080 and AtCg00220 and AtCg00270 and AtCg00300 and AtCg00550 and AtCg00560 and AtCg00570 and AtCg00580 and AtCg00690 and AtCg00700

308. photosystem II, EC 1.10.3.9
   2 H2O, water [chloroplast] + 4 H+, proton [chloroplast] + 4 Photon [chloroplast] + 2 Plastoquinone-9 [chloroplast] + 0.00847227 prot_G00024 [chloroplast] + 0.00585607 prot_G00137 [chloroplast] + 0.00852701 prot_G00232 [chloroplast] + 0.0043989 prot_G00284 [chloroplast] + 0.00411388 prot_G00503 [chloroplast] + 0.00354605 prot_G00579 [chloroplast] + 0.00334461 prot_G00816 [chloroplast] + 0.00747528 prot_G01199 [chloroplast] + 0.0106338 prot_G01365 [chloroplast] + 0.0266649 prot_G01696 [chloroplast] + 0.0170967 prot_G01717 [chloroplast] + 0.0033811 prot_G01722 [chloroplast] + 0.0118793 prot_G01761 [chloroplast] + 0.0144323 prot_P56761 [chloroplast] + 0.00342562 prot_P56779 [chloroplast] + 0.00150243 prot_P56781 [chloroplast] + 0.0025454 prot_P56782 [chloroplast] + 0.00239724 prot_P56790 [chloroplast] + 0.00163125 prot_P60129 [chloroplast] + 0.00139477 prot_P61839 [chloroplast] + 0.00161446 prot_P62095 [chloroplast] + 0.00152104 prot_P62100 [chloroplast] + 0.00138054 prot_P62109 [chloroplast] + 0.00172321 prot_P62113 [chloroplast] => O2, oxygen [chloroplast] + 4 H+, proton [thylakoidLumen] + 2 Plastoquinol-9 [chloroplast]
   Genes: ATTanz_1_CG10590 and ATTanz_1_CG11150 and ATTanz_1_CG11460 and ATTanz_1_CG12230 and ATTanz_1_1G15490 and ATTanz_1_1G42390 and ATTanz_1_1G59910 and ATTanz_1_1G70640 and ATTanz_1_2G14190 and ATTanz_1_2G29960 and ATTanz_1_3G30260 and ATTanz_1_4G14150 and ATTanz_1_5G66040 and AtCg00070 and AtCg00080 and AtCg00220 and AtCg00270 and AtCg00300 and AtCg00550 and AtCg00560 and AtCg00570 and AtCg00580 and AtCg00690 and AtCg00700

309. photosystem II, EC 1.10.3.9
   2 H2O, water [chloroplast] + 4 H+, proton [chloroplast] + 4 Photon [chloroplast] + 2 Plastoquinone-9 [chloroplast] + 0.00847227 prot_G00024 [chloroplast] + 0.00585607 prot_G00137 [chloroplast] + 0.00852701 prot_G00232 [chloroplast] + 0.0043989 prot_G00284 [chloroplast] + 0.00411388 prot_G00503 [chloroplast] + 0.00354605 prot_G00579 [chloroplast] + 0.00334461 prot_G00816 [chloroplast] + 0.00747528 prot_G01199 [chloroplast] + 0.0106338 prot_G01365 [chloroplast] + 0.0170967 prot_G01601 [chloroplast] + 0.0033811 prot_G01684 [chloroplast] + 0.0266649 prot_G01696 [chloroplast] + 0.0118793 prot_G01761 [chloroplast] + 0.0144323 prot_P56761 [chloroplast] + 0.00342562 prot_P56779 [chloroplast] + 0.00150243 prot_P56781 [chloroplast] + 0.0025454 prot_P56782 [chloroplast] + 0.00239724 prot_P56790 [chloroplast] + 0.00163125 prot_P60129 [chloroplast] + 0.00139477 prot_P61839 [chloroplast] + 0.00161446 prot_P62095 [chloroplast] + 0.00152104 prot_P62100 [chloroplast] + 0.00138054 prot_P62109 [chloroplast] + 0.00172321 prot_P62113 [chloroplast] => O2, oxygen [chloroplast] + 4 H+, proton [thylakoidLumen] + 2 Plastoquinol-9 [chloroplast]
   Genes: ATTanz_1_CG10590 and ATTanz_1_CG11030 and ATTanz_1_CG11570 and ATTanz_1_CG12230 and ATTanz_1_1G15490 and ATTanz_1_1G42390 and ATTanz_1_1G59910 and ATTanz_1_1G70640 and ATTanz_1_2G14190 and ATTanz_1_2G29960 and ATTanz_1_3G30260 and ATTanz_1_4G14150 and ATTanz_1_5G66040 and AtCg00070 and AtCg00080 and AtCg00220 and AtCg00270 and AtCg00300 and AtCg00550 and AtCg00560 and AtCg00570 and AtCg00580 and AtCg00690 and AtCg00700

310. photosystem II, EC 1.10.3.9
   2 H2O, water [chloroplast] + 4 H+, proton [chloroplast] + 4 Photon [chloroplast] + 2 Plastoquinone-9 [chloroplast] + 0.00847227 prot_G00024 [chloroplast] + 0.00585607 prot_G00137 [chloroplast] + 0.00852701 prot_G00232 [chloroplast] + 0.0043989 prot_G00284 [chloroplast] + 0.00411388 prot_G00503 [chloroplast] + 0.00354605 prot_G00579 [chloroplast] + 0.00334461 prot_G00816 [chloroplast] + 0.00747528 prot_G01199 [chloroplast] + 0.0106338 prot_G01365 [chloroplast] + 0.0033811 prot_G01664 [chloroplast] + 0.0266649 prot_G01698 [chloroplast] + 0.0118793 prot_G01761 [chloroplast] + 0.0167511 prot_G01767 [chloroplast] + 0.0144323 prot_P56761 [chloroplast] + 0.00342562 prot_P56779 [chloroplast] + 0.00150243 prot_P56781 [chloroplast] + 0.0025454 prot_P56782 [chloroplast] + 0.00239724 prot_P56790 [chloroplast] + 0.00163125 prot_P60129 [chloroplast] + 0.00139477 prot_P61839 [chloroplast] + 0.00161446 prot_P62095 [chloroplast] + 0.00152104 prot_P62100 [chloroplast] + 0.00138054 prot_P62109 [chloroplast] + 0.00172321 prot_P62113 [chloroplast] => O2, oxygen [chloroplast] + 4 H+, proton [thylakoidLumen] + 2 Plastoquinol-9 [chloroplast]
   Genes: ATTanz_1_CG10540 and ATTanz_1_CG11260 and ATTanz_1_CG11350 and ATTanz_1_CG12230 and ATTanz_1_1G15490 and ATTanz_1_1G42390 and ATTanz_1_1G59910 and ATTanz_1_1G70640 and ATTanz_1_2G14190 and ATTanz_1_2G29960 and ATTanz_1_3G30260 and ATTanz_1_4G14150 and ATTanz_1_5G66040 and AtCg00070 and AtCg00080 and AtCg00220 and AtCg00270 and AtCg00300 and AtCg00550 and AtCg00560 and AtCg00570 and AtCg00580 and AtCg00690 and AtCg00700